Glucosinolate biosynthesis in Toxoplasma gondii ME49
Subsystem of model_Tgondii (BioSystemsUM/merlinv4_paper), a genome-scale metabolic model of Toxoplasma gondii ME49. It holds 3 reactions and 1 gene.

1. L-Valine + 2-Oxoglutarate <=> 3-Methyl-2-oxobutanoic acid + L-Glutamate, EC 2.6.1.42, 2.6.1.6
   2-Oxoglutarate + L-Valine <=> L-Glutamate + 3-Methyl-2-oxobutanoic acid  (inside)
   Genes: TGME49_297850

2. L-Leucine + 2-Oxoglutarate <=> 4-Methyl-2-oxopentanoate + L-Glutamate, EC 2.6.1.42, 2.6.1.67, 2.6.1.6
   L-Leucine + 2-Oxoglutarate <=> L-Glutamate + 4-Methyl-2-oxopentanoate  (inside)
   Genes: TGME49_297850

3. L-Isoleucine + 2-Oxoglutarate <=> (S)-3-Methyl-2-oxopentanoic acid + L-Glutamate, EC 2.6.1.42
   L-Isoleucine + 2-Oxoglutarate <=> L-Glutamate + (S)-3-Methyl-2-oxopentanoic acid  (inside)
   Genes: TGME49_297850